anhydromuropeptides recycling I in Bacteroides caccae
Subsystem of Generated by homology with MetaCyc database (JunGeng/Microbiota-D3), a genome-scale metabolic model of Bacteroides caccae. It holds 5 reactions and 7 genes.

1. peptidoglycan LD-carboxypeptidase;muramoyltetrapeptide carboxypeptidase;L,D-carboxypeptidase (RXN0-5227), EC 3.4.17.13
   L-alanyl-gamma-D-glutamyl-meso-2,6-diaminopimeloyl-D-alanine + H2O → D-alanine + L-alanyl-gamma-D-glutamyl-meso-diaminopimelate  (system)
   Genes: WP_005675526.1 or WP_005677425.1
   Rhea 29855

2. N-acetylmuramic acid 6-phosphate etherase (RXN0-4641), EC 4.2.1.126
   N-acetyl-D-muramate 6-phosphate + H2O ⇌ (R)-lactate + N-Acetyl-D-glucosamine 6-phosphate  (system)
   Genes: WP_005678919.1
   Rhea 26413; KEGG R08555

3. N-acetylglucosamine-6-phosphate deacetylase (NAG6PDEACET-RXN), EC 3.5.1.25
   N-Acetyl-D-glucosamine 6-phosphate + H2O → acetate + D-Glucosamine phosphate  (system)
   Genes: WP_005676125.1 or WP_005676127.1
   Rhea 22937; KEGG R02059

4. UDP-N-acetylglucosamine 1-carboxyvinyltransferase;UDP-N-acetylglucosamine enolpyruvyl transferase (UDPNACETYLGLUCOSAMENOLPYRTRANS-RXN), EC 2.5.1.7
   phosphoenolpyruvate + UDP-N-acetyl-alpha-D-glucosamine → phosphate + UDP-N-acetyl-alpha-D-glucosamine-enolpyruvate  (system)
   Genes: WP_005679607.1
   Rhea 18682; KEGG R00660

5. UDP-N-acetylenolpyruvylglucosamine reductase;UDP-N-acetylenolpyruvoylglucosamine reductase (UDPNACETYLMURAMATEDEHYDROG-RXN), EC 1.3.1.98
   NADPH + H+ + UDP-N-acetyl-alpha-D-glucosamine-enolpyruvate → NADP+ + UDP-N-acetyl-alpha-D-muramate  (system)
   Genes: WP_005678119.1
   Rhea 12250; KEGG R03192